# Cardiolipin Biosynthesis CL(14:0/17:0/18:0/a-25:0) (SMP0200333)

Organism: Homo sapiens
Category: Metabolic

## Description
Cardiolipin (CL) is an important component of the inner mitochondrial membrane where it constitutes about 20% of the total lipid composition. It is essential for the optimal function of numerous enzymes that are involved in mitochondrial energy metabolism (Wikipedia). Cardiolipin biosynthesis occurs mainly in the mitochondria, but there also exists an alternative synthesis route for CDP-diacylglycerol that takes place in the endoplasmic reticulum. This second route may supplement this pathway. All membrane-localized enzymes are coloured dark green in the image. First, dihydroxyacetone phosphate (or glycerone phosphate) from glycolysis is used by the cytosolic enzyme glycerol-3-phosphate dehydrogenase [NAD(+)] to synthesize sn-glycerol 3-phosphate. Second, the mitochondrial outer membrane enzyme glycerol-3-phosphate acyltransferase esterifies an acyl-group to the sn-1 position of sn-glycerol 3-phosphate to form 1-acyl-sn-glycerol 3-phosphate (lysophosphatidic acid or LPA). Third, the enzyme 1-acyl-sn-glycerol-3-phosphate acyltransferase converts LPA into phosphatidic acid (PA or 1,2-diacyl-sn-glycerol 3-phosphate) by esterifying an acyl-group to the sn-2 position of the glycerol backbone. PA is then transferred to the inner mitochondrial membrane to continue cardiolipin synthesis. Fourth, magnesium-dependent phosphatidate cytidylyltransferase catalyzes the conversion of PA into CDP-diacylglycerol. Fifth, CDP-diacylglycerol--glycerol-3-phosphate 3-phosphatidyltransferase synthesizes phosphatidylglycerophosphate (PGP). Sixth, phosphatidylglycerophosphatase and protein-tyrosine phosphatase dephosphorylates PGP to form phosphatidylglycerol (PG). Last, cardiolipin synthase catalyzes the synthesis of cardiolipin by transferring a phosphatidyl group from a second CDP-diacylglycerol to PG. It requires a divalent metal cation cofactor.

## References
PMID 16678169, PMID 21173190, PMID 22409430, PMID 16460752, PMID 24549054, PMID 7772607, PMID 14702039, PMID 17974005